One subsystem of Anoxybacillus_SEED_model (itsamit/GCM), a genome-scale metabolic model of an organism or community that the file does not name: 3 reactions and 3 genes.
The model file names no subsystems; reactions are grouped by the subsystem or pathway that their identifiers have in BiGG, VMH, KEGG or MetaCyc, so a group may be only a fragment of its pathway.

1. Acylamide aminohydrolase, EC 3.5.1.4
   H2O + Benzamide -> NH3 + Benzoate  (cytosol_0)
   Genes: fig|6666666.1000596.peg.2064

2. rxn07622, EC 3.7.1.-
   H2O + Dihydrophloroglucinol <-> H+ + 3-Hydroxy-5-oxohexanoate  (cytosol_0)
   Genes: fig|6666666.1000596.peg.2405

3. 4 hydroxybenzoate carboxy lyase phenol forming, EC 4.1.1.61
   H+ + 4-Hydroxybenzoate <-> CO2 + Phenol  (cytosol_0)
   Genes: fig|6666666.1000596.peg.4482

Genes: fig|6666666.1000596.peg.2064, fig|6666666.1000596.peg.2405, fig|6666666.1000596.peg.4482

Subsystem: Aminobenzoate degradation